Path2Models BMID000000142665: Carbon fixation pathways in prokaryotes
Organism: Escherichia coli (strain 'clone D i14')
28 reactions and 66 genes.
The model assigns no subsystems; reactions are grouped by the KEGG pathway of their KEGG reaction, so a group may be only a fragment of its pathway. Arrows are two-way because the pipeline did not curate directions.

1. Succinate:CoA ligase (ADP-forming) (MNXR4958_i), EC 6.2.1.4, 6.2.1.5
   ADP + phosphate + succinyl-CoA(5-) ⇌ CoA + succinate(2-) + ATP  (intracellular)
   Genes: i14_0775 or i14_0776 or i14_4621 or i14_4622
   KEGG R00405

2. Succinate:(acceptor) oxidoreductase (MNXR55430_i), EC 1.3.5.1, 1.3.99.1
   H(+) + succinate(2-) + FAD ⇌ H(+) + FADH2 + fumarate(2-)  (intracellular)
   Genes: i14_0769 or i14_0770 or i14_0771 or i14_0772 or i14_4747 or i14_4748 or i14_4749 or i14_4750
   KEGG R00408

3. (S)-malate hydro-lyase (fumarate-forming) (MNXR2338_i), EC 4.2.1.2
   H2O + fumarate(2-) ⇌ (S)-malate  (intracellular)
   Genes: i14_1823 or i14_1824 or i14_4712
   KEGG R01082

4. (S)-malate:NAD+ oxidoreductase (MNXR3464_i), EC 1.1.1.299, 1.1.1.37, 1.1.1.38
   H(+) + NADH(2-) + oxaloacetate ⇌ NAD(+) + (S)-malate  (intracellular)
   Genes: i14_3674
   KEGG R00342

5. succinyl-CoA:malate CoA-transferase (MNXR14596_i), EC 2.8.3.-
   succinyl-CoA(5-) + (S)-malate ⇌ (S)-malyl-CoA + succinate(2-)  (intracellular)
   Genes: i14_0775 or i14_0776 or i14_4621 or i14_4622
   KEGG R00406

6. (S)-3-Hydroxybutanoyl-CoA:NAD+ oxidoreductase (MNXR2899_i), EC 1.1.1.157, 1.1.1.211, 1.1.1.35
   H(+) + NADH(2-) + acetoacetyl-CoA(4-) ⇌ (S)-3-hydroxybutanoyl-CoA(4-) + NAD(+)  (intracellular)
   Genes: i14_2683 or i14_4387 or i14_2276
   KEGG R01975

7. (S)-3-Hydroxybutanoyl-CoA hydro-lyase (MNXR1863_i), EC 4.2.1.-, 4.2.1.116, 4.2.1.17, 4.2.1.55
   H2O + crotonoyl-CoA(4-) ⇌ (S)-3-hydroxybutanoyl-CoA(4-)  (intracellular)
   Genes: i14_2683 or i14_4387
   KEGG R03026

8. 5-methyltetrahydrofolate:NAD+ oxidoreductase (MNXR3644_i), EC 1.5.1.20
   H(+) + NADH(2-) + (6R)-5,10-methylenetetrahydrofolate ⇌ 5-methyltetrahydrofolate(2-) + NAD(+)  (intracellular)
   Genes: i14_4491
   KEGG R07168

9. isocitrate hydro-lyase (cis-aconitate-forming) (MNXR30609_i), EC 4.2.1.3
   H2O + cis-aconitate(3-) ⇌ isocitrate(3-)  (intracellular)
   Genes: i14_0134 or i14_0815 or i14_1575
   KEGG R01900

10. Isocitrate:NADP+ oxidoreductase (decarboxylating) (MNXR31729_i), EC 1.1.1.42
   CO(2) + 2-oxoglutarate + NADPH ⇌ NADP(+) + isocitrate(3-)  (intracellular)
   Genes: i14_1359
   KEGG R00267

11. 3-hydroxypropionate:NADP+ oxidoreductase (MNXR8993_i), EC 1.1.1.-, 1.1.1.298
   H(+) + 3-oxopropanoate + NADPH ⇌ NADP(+) + 3-hydroxypropanoate  (intracellular)
   Genes: i14_1788 or i14_1045
   KEGG R09289

12. 5,10-methylenetetrahydrofolate:NADP+ oxidoreductase (MNXR3642_i), EC 1.5.1.5
   (6R)-5,10-methylenetetrahydrofolate + NADP(+) ⇌ (6R)-5,10-methenyltetrahydrofolate + NADPH  (intracellular)
   Genes: i14_0620
   KEGG R01220

13. 5,10-Methenyltetrahydrofolate 5-hydrolase (decyclizing) (MNXR3641_i), EC 3.5.4.9, 6.3.4.3
   H2O + (6R)-5,10-methenyltetrahydrofolate ⇌ H(+) + 10-formyltetrahydrofolate(2-)  (intracellular)
   Genes: i14_0620
   KEGG R01655

14. Formate:tetrahydrofolate ligase (ADP-forming) (MNXR2319_i), EC 3.5.4.9, 6.3.4.3
   ATP + formate + (6S)-5,6,7,8-tetrahydrofolate ⇌ 10-formyltetrahydrofolate(2-) + ADP + phosphate  (intracellular)
   Genes: i14_2078 or i14_2814 or i14_4554
   KEGG R00943

15. formate:NADP+ oxidoreductase (MNXR6148_i), EC 1.2.1.2, 1.2.1.43
   formate + NADP(+) ⇌ CO(2) + NADPH  (intracellular)
   Genes: i14_1730 or i14_1731 or i14_4437 or i14_4438
   KEGG R00134

16. phosphate:oxaloacetate carboxy-lyase (adding phosphate;phosphoenolpyruvate-forming) (MNXR4381_i), EC 4.1.1.31
   H(+) + oxaloacetate + phosphate ⇌ CO(2) + H2O + phosphoenolpyruvate  (intracellular)
   Genes: i14_4506 or i14_3847
   KEGG R00345

17. pyruvate:ferredoxin 2-oxidoreductase (CoA-acetylating) (MNXR56605_i), EC 1.2.7.-, 1.2.7.1
   H(+) + CO(2) + reduced ferredoxin + acetyl-CoA(4-) ⇌ CoA + oxidized ferredoxin + pyruvate  (intracellular)
   Genes: i14_0130 or i14_0131 or i14_0132 or i14_0872 or i14_0952 or i14_3560 or i14_4501 or i14_4620 or i14_1648
   KEGG R01196

18. 2-oxoglutarate:ferredoxin oxidoreductase (decarboxylating) (MNXR3972_i), EC 1.2.7.3
   2 H(+) + CO(2) + 2 reduced ferredoxin + succinyl-CoA(5-) ⇌ CoA + 2 oxidized ferredoxin + 2-oxoglutarate  (intracellular)
   Genes: i14_0132 or i14_0773 or i14_0774 or i14_4617 or i14_4619 or i14_4620
   KEGG R01197

19. ATP:pyruvate,water phosphotransferase (MNXR4414_i), EC 2.7.9.2
   H2O + pyruvate + ATP ⇌ 2 H(+) + AMP + phosphoenolpyruvate + phosphate  (intracellular)
   Genes: i14_1920 or i14_1893 or i14_2084
   KEGG R00199

20. citrate hydro-lyase (cis-aconitate-forming) (MNXR443_i), EC 4.2.1.3, 4.2.1.4
   H2O + cis-aconitate(3-) ⇌ citrate  (intracellular)
   Genes: i14_0134 or i14_0815 or i14_1575
   KEGG R01325

21. acetyl-CoA:oxaloacetate C-acetyltransferase [(pro-S)-carboxymethyl-forming, ADP-phosphorylating] (MNXR389_i), EC 2.3.3.8, 4.1.3.6
   CoA + citrate + ATP ⇌ acetyl-CoA(4-) + oxaloacetate + ADP + phosphate  (intracellular)
   Genes: i14_0767 or i14_0675 or i14_0676
   KEGG R00352

22. Acetate:CoA ligase (AMP-forming) (MNXR453_i), EC 6.2.1.1
   diphosphate(3-) + AMP + acetyl-CoA(4-) ⇌ CoA + acetate + ATP  (intracellular)
   Genes: i14_4648
   KEGG R00235

23. ATP:acetate phosphotransferase (MNXR390_i), EC 2.7.2.1, 2.7.2.15
   acetyl phosphate(2-) + ADP ⇌ acetate + ATP  (intracellular)
   Genes: i14_2637
   KEGG R00315

24. Acetyl-CoA:acetyl-CoA C-acetyltransferase (MNXR341_i), EC 2.3.1.16, 2.3.1.9
   CoA + acetoacetyl-CoA(4-) ⇌ 2 acetyl-CoA(4-)  (intracellular)
   Genes: i14_2565 or i14_3160
   KEGG R00238

25. acetyl-CoA:phosphate acetyltransferase (MNXR4502_i), EC 2.3.1.8
   CoA + acetyl phosphate(2-) ⇌ acetyl-CoA(4-) + phosphate  (intracellular)
   Genes: i14_2638 or i14_2780
   KEGG R00230

26. Acetyl-CoA:carbon-dioxide ligase (ADP-forming) (MNXR358_i), EC 6.4.1.2
   H(+) + malonyl-CoA(5-) + ADP + phosphate ⇌ acetyl-CoA(4-) + ATP + bicarbonate  (intracellular)
   Genes: i14_0205 or i14_2658 or i14_3693 or i14_3694
   KEGG R00742

27. (R)-Methylmalonyl-CoA CoA-carbonylmutase (MNXR3604_i), EC 5.4.99.2
   succinyl-CoA(5-) ⇌ (R)-methylmalonyl-CoA(5-)  (intracellular)
   Genes: i14_3219
   KEGG R00833

28. 3-Hydroxypropionyl-CoA hydro-lyase (MNXR4458_i), EC 4.2.1.116, 4.2.1.17
   H2O + acryloyl-CoA(4-) ⇌ 3-hydroxypropanoyl-CoA(4-)  (intracellular)
   Genes: i14_2683 or i14_4387
   KEGG R03045

Genes: i14_4648, i14_0775, i14_0776, i14_4621, i14_4622, i14_1823, i14_1824, i14_4712, i14_0134, i14_0815, i14_1575, i14_3674, i14_2683, i14_4387, i14_2276, i14_2565, i14_3160, i14_1788, i14_1045, i14_3219, i14_2638, i14_2780, i14_2637, i14_1359, i14_4506, i14_3847, i14_1920, i14_1893, i14_2084, i14_0205, i14_2658, i14_3693, i14_3694, i14_0769, i14_0770, i14_0771, i14_0772, i14_4747, i14_4748, i14_4749, i14_4750, i14_4491, i14_0620, i14_2078, i14_2814, i14_4554, i14_0130, i14_0131, i14_0132, i14_0872, i14_0952, i14_3560, i14_4501, i14_4620, i14_1648, i14_0767, i14_0675, i14_0676, i14_0773, i14_0774, i14_4617, i14_4619, i14_1730, i14_1731, i14_4437, i14_4438